stellatic acid biosynthesis in Pseudomonas putida KT2440
Subsystem of RA10 (SystemsBioinformatics/pub-data), a genome-scale metabolic model of Pseudomonas putida KT2440. It holds 3 reactions and 1 gene.

1. dimethylallyltranstransferase;geranyl diphosphate synthase;geranylpyrophosphate synthase;geranyl pyrophosphate synthase;dimethylallyltransferase, EC 2.5.1.1
   dimethylallyl diphosphate + isopentenyl diphosphate ⇌ geranyl diphosphate + diphosphate  (system)
   Genes: PP_0528

2. omega,E,E-farnesyl diphosphate synthase;farnesyl pyrophosphate synthase, EC 2.5.1.10
   isopentenyl diphosphate + geranyl diphosphate → (2E,6E)-farnesyl diphosphate + diphosphate  (system)
   Genes: PP_0528

3. geranylgeranyl diohosphate synthase;geranylgeranyl diphosphate synthase;farnesyltranstransferase;geranylgeranyl pyrophosphate synthase;omega,E,E,E-geranyl-geranyl diphosphate synthase;fusicoccadiene synthase, EC 2.5.1.29
   isopentenyl diphosphate + (2E,6E)-farnesyl diphosphate → geranylgeranyl diphosphate + diphosphate  (system)
   Genes: PP_0528